Pathway: Vitamin B6 metabolism - Pseudomonas sp. CCOS 191
KEGG pathway psec00750
Organism: Pseudomonas sp. CCOS 191 (Prokaryotes > Bacteria > other Gammaproteobacteria > Pseudomonas)
Derived from the reference map by orthology, which does not show that the pathway is active here.
Class: Metabolism > Metabolism of cofactors and vitamins

Pyridoxal phosphate biosynthesis, erythrose-4P => pyridoxal-P (module M00124, complete in this genome)
Step 1: D-Erythrose 4-phosphate <=> 4-Phospho-D-erythronate. D-Erythrose 4-phosphate + NAD+ + H2O <=> 4-Phospho-D-erythronate + NADH + H+ (R01825, EC 1.2.1.72). Catalysed by D-erythrose 4-phosphate dehydrogenase: epd (CCOS191_0525).
Step 2: 4-Phospho-D-erythronate <=> 2-Oxo-3-hydroxy-4-phosphobutanoate. 4-Phospho-D-erythronate + NAD+ <=> 2-Oxo-3-hydroxy-4-phosphobutanoate + NADH + H+ (R04210, EC 1.1.1.290). Catalysed by erythronate-4-phosphate dehydrogenase: pdxB (CCOS191_3611).
Step 3: 2-Oxo-3-hydroxy-4-phosphobutanoate <=> O-Phospho-4-hydroxy-L-threonine. O-Phospho-4-hydroxy-L-threonine + 2-Oxoglutarate <=> 2-Oxo-3-hydroxy-4-phosphobutanoate + L-Glutamate (R05085, EC 2.6.1.52). Catalysed by phosphoserine aminotransferase: serC (CCOS191_3882).
Step 4: O-Phospho-4-hydroxy-L-threonine => 2-Amino-3-oxo-4-phosphonooxybutyrate. O-Phospho-4-hydroxy-L-threonine + NAD+ <=> 2-Amino-3-oxo-4-phosphonooxybutyrate + NADH + H+ (R05681, EC 1.1.1.262). Catalysed by 4-hydroxythreonine-4-phosphate dehydrogenase: pdxA (CCOS191_4920).
Step 5: 2-Amino-3-oxo-4-phosphonooxybutyrate => 3-Amino-2-oxopropyl phosphate. 2-Amino-3-oxo-4-phosphonooxybutyrate <=> 3-Amino-2-oxopropyl phosphate + CO2 (R07406, EC 1.1.1.262). Catalysed by 4-hydroxythreonine-4-phosphate dehydrogenase: pdxA.
Step 6: 3-Amino-2-oxopropyl phosphate => Pyridoxine phosphate. 3-Amino-2-oxopropyl phosphate + 1-Deoxy-D-xylulose 5-phosphate <=> Pyridoxine phosphate + Orthophosphate + 2 H2O (R05838, EC 2.6.99.2). Catalysed by pyridoxine 5-phosphate synthase: pdxJ (CCOS191_4165).
Step 7: Pyridoxine phosphate => Pyridoxal phosphate. Pyridoxine phosphate + Oxygen <=> Hydrogen peroxide + Pyridoxal phosphate (R00278, EC 1.4.3.5). Catalysed by pyridoxamine 5'-phosphate oxidase: pdxH (CCOS191_1232).

Further reactions
* O-Phospho-4-hydroxy-L-threonine => 4-Hydroxy-L-threonine. O-Phospho-4-hydroxy-L-threonine + H2O <=> 4-Hydroxy-L-threonine + Orthophosphate (R05086, EC 4.2.3.1). Catalysed by threonine synthase: thrC (CCOS191_1090).
* Pyridoxal => Pyridoxal phosphate. ATP + Pyridoxal <=> ADP + Pyridoxal phosphate (R00174, EC 2.7.1.35). Catalysed by pyridoxine kinase: pdxY (CCOS191_5252).
* Pyridoxine <=> Pyridoxal. Pyridoxine + Oxygen <=> Pyridoxal + Hydrogen peroxide (R01711, EC 1.4.3.5). Catalysed by pyridoxamine 5'-phosphate oxidase: pdxH.
* Pyridoxine => Pyridoxine phosphate. ATP + Pyridoxine <=> ADP + Pyridoxine phosphate (R01909, EC 2.7.1.35). Catalysed by pyridoxine kinase: pdxY.
* Pyridoxamine phosphate => Pyridoxal phosphate. Pyridoxamine phosphate + H2O + Oxygen <=> Pyridoxal phosphate + Ammonia + Hydrogen peroxide (R00277, EC 1.4.3.5). Catalysed by pyridoxamine 5'-phosphate oxidase: pdxH.
* Pyridoxamine <=> Pyridoxal. Pyridoxamine + H2O + Oxygen <=> Pyridoxal + Ammonia + Hydrogen peroxide (R01710, EC 1.4.3.5). Catalysed by pyridoxamine 5'-phosphate oxidase: pdxH.
* Pyridoxamine => Pyridoxamine phosphate. ATP + Pyridoxamine <=> ADP + Pyridoxamine phosphate (R02493, EC 2.7.1.35). Catalysed by pyridoxine kinase: pdxY.

Compounds on the reference map, across all species
Pyridoxal phosphate; L-Glutamine; D-Ribose 5-phosphate; D-Glyceraldehyde 3-phosphate; Succinate semialdehyde; Pyridoxal; Glycolaldehyde; D-Erythrose 4-phosphate; Pyridoxine; Pyridoxamine; Pyridoxine phosphate; Pyridoxamine phosphate; 4-Pyridoxate; 4-Pyridoxolactone; 2-(Acetamidomethylene)succinate; 3-Hydroxy-2-methylpyridine-5-carboxylate; 4-Phospho-D-erythronate; 2-(Hydroxymethyl)-4-oxobutanoate; 3-Hydroxy-2-methylpyridine-4,5-dicarboxylate; 2-(Hydroxymethyl)-3-(acetamidomethylene)succinate; 3-Hydroxy-4-hydroxymethyl-2-methylpyridine-5-carboxylate; 2-Methyl-3-hydroxy-5-formylpyridine-4-carboxylate; Isopyridoxal; 5-Pyridoxolactone; 2-Oxo-3-hydroxy-4-phosphobutanoate; O-Phospho-4-hydroxy-L-threonine; 4-Hydroxy-L-threonine; 2-Amino-3-oxo-4-phosphonooxybutyrate; 3-Amino-2-oxopropyl phosphate

Modules complete in this genome
* Pyridoxal phosphate biosynthesis, erythrose-4P => pyridoxal-P (M00124)

Related pathways
* Glycolysis / Gluconeogenesis; Pentose phosphate pathway; Glyoxylate and dicarboxylate metabolism; Butanoate metabolism; Thiamine metabolism
